MetaCyc:thiamine diphosphate biosynthesis IV (eukaryotes) in an organism or community that the file does not name
Subsystem of Model Exported from COBRA Toolbox (emilpaulitz/PCM), a genome-scale metabolic model of an organism or community that the file does not name. It holds 5 reactions and 1 gene.

reaction | equation | compartment | EC | gene rule | PMID
ATP:thiamine diphosphotransferase | Adenosine 5-triphosphate + Thiamine + 0.447505 prot_standard -> Adenosine 5-monophosphate + ThPP, Thiamine pyrophosphate + H+, proton | chloroplast | 2.7.6.2 | - | -
2-methyl-4-amino-5-hydroxymethylpyrimidine-diphosphate:4-methyl-5-(2-phosphoethyl)-thiazole 2-methyl-4-aminopyridine-5-methenyltransferase | H+, proton + 4-Methyl-5-(2-phosphooxyethyl)thiazole + 4-Amino-5-hydroxymethyl-2-methylpyrimidine diphosphate + 3.98039 prot_Q5M731 -> Diphosphate, Pyrophosphate + Thiamin monophosphate | chloroplast | 2.5.1.3 | At1g22940 | -
2-methyl-4-amino-5-hydroxymethylpyrimidine-diphosphate:2-(2-carboxy-4-methylthiazol-5-yl)ethyl phosphate 2-methyl-4-aminopyrimidine-5-methenyltransferase (reversible) | Diphosphate, Pyrophosphate + H+, proton + Thiamin monophosphate + CO2, carbon dioxide + 3.98039 prot_Q5M731 -> 4-Amino-5-hydroxymethyl-2-methylpyrimidine diphosphate + 2-(2-Carboxy-4-methylthiazol-5-yl)ethyl phosphate | chloroplast | 2.5.1.3 | At1g22940 | -
2-methyl-4-amino-5-hydroxymethylpyrimidine-diphosphate:2-(2-carboxy-4-methylthiazol-5-yl)ethyl phosphate 2-methyl-4-aminopyrimidine-5-methenyltransferase | 4-Amino-5-hydroxymethyl-2-methylpyrimidine diphosphate + 2-(2-Carboxy-4-methylthiazol-5-yl)ethyl phosphate + 3.98039 prot_Q5M731 -> Diphosphate, Pyrophosphate + H+, proton + Thiamin monophosphate + CO2, carbon dioxide | chloroplast | 2.5.1.3 | At1g22940 | -
thiamin monophosphate phosphohydrolase | H2O, water + Thiamin monophosphate + 0.447505 prot_standard -> Orthophosphate + Thiamine | chloroplast | 3.1.3.1, 3.1.3.100, 3.1.3.2 | - | -